C_reinhardtii_iCre1355_auto (ankueken/network_reduction_by_balanced_complexes): Galactose metabolism
Organism: Chlamydomonas reinhardtii
5 reactions and 5 genes.

reaction | equation | compartment | EC | gene rule | PMID
galactokinase | ATP + D-Galactose → ADP + alpha-D-Galactose 1-phosphate + H+ | cytosol | - | Cre17.g732300.t1.2 or Cre02.g107600.t1.2 | -
Glucuronokinase | ATP + D-Glucuronate → ADP + D-Glucuronate 1-phosphate | cytosol | - | Cre02.g107600.t1.2 | -
UTP---glucose-1-phosphate uridylyltransferase | D-Glucose 1-phosphate + H+ + UTP → Diphosphate + UDP-glucose | cytosol | - | Cre04.g229700.t1.2 | -
UDP-glucose 4-epimerase | UDP-glucose → UDP-galactose | cytosol | - | Cre09.g401022.t1.2 or Cre04.g214502.t1.1 | -
UDP-glucose 4-epimerase | UDP-galactose → UDP-glucose | cytosol | - | Cre09.g401022.t1.2 or Cre04.g214502.t1.1 | -